Pathway: DNA replication - Pseudoalteromonas sp. PS1M3
KEGG pathway psps03030
Organism: Pseudoalteromonas sp. PS1M3 (Prokaryotes > Bacteria > other Gammaproteobacteria > Pseudoalteromonas)
Genes are placed on KEGG's reference pathway by orthology. The organism may not use every step.
Only part of this genome's gene assignments is listed here.
Class: Genetic Information Processing > Replication and repair

[Genes]
* ligA (PS1M3_20630): DNA ligase (NAD+) [K01972; EC 6.5.1.2]
* dnaB (PS1M3_26300): replicative DNA helicase [K02314; EC 5.6.2.3]
* dnaG (PS1M3_28880): DNA primase [K02316; EC 2.7.7.101]
* polA (PS1M3_02830): DNA polymerase I [K02335; EC 2.7.7.7]
* dnaE (PS1M3_10100): DNA polymerase III subunit alpha [K02337; EC 2.7.7.7]
* dnaN (PS1M3_00020): DNA polymerase III subunit beta [K02338; EC 2.7.7.7]
* holA (PS1M3_21120): DNA polymerase III subunit delta [K02340; EC 2.7.7.7]
* holB (PS1M3_12460): DNA polymerase III subunit delta' [K02341; EC 2.7.7.7]
* PS1M3_15280: 3'-5' exonuclease [K02342; EC 2.7.7.7]
* PS1M3_25110: DNA polymerase III subunit epsilon [K02342; EC 2.7.7.7]
* rnhA (PS1M3_10740): ribonuclease HI [K03469; EC 3.1.26.4]
* rnhB (PS1M3_10090): ribonuclease HII [K03470; EC 3.1.26.4]
